Glycolysis/gluconeogenesis in Klebsiella pneumoniae subsp pneumoniae WGLW5
Subsystem of AGORA2 Klebsiella pneumoniae subsp pneumoniae WGLW5, a genome-scale metabolic model of Klebsiella pneumoniae subsp pneumoniae WGLW5, version 2.01. It holds 39 reactions and 105 genes.
Reactions are grouped by the subsystem they have in other AGORA2 strains.

1. 6-phospho-beta-glucosidase, EC 3.2.1.86
   H2O + Salicin 6-phosphate => 2-(Hydroxymethyl)phenol + D-Glucose 6-phosphate  (cytoplasm)
   Genes: HMPREF1308_RS13265 or WP_004185078.1 or WP_004176762.1 or WP_004148093.1 or WP_004185375.1 or HMPREF1308_RS03630 or HMPREF1308_RS16810 or WP_004184867.1 or WP_004185559.1 or HMPREF1308_RS21930 or WP_002914970.1 or HMPREF1308_RS19600 or WP_004180160.1 or HMPREF1308_RS09575 or WP_002901977.1 or WP_004186705.1 or HMPREF1308_RS11995

2. alpha-D-Glucose 6-phosphate ketol-isomerase, EC 5.3.1.9
   D-Glucose 6-phosphate <=> beta-D-glucose 6-phosphate  (cytoplasm)
   Genes: WP_002884631.1 or HMPREF1308_RS04775

3. beta-D-Glucose 6-phosphate ketol-isomerase, EC 5.3.1.9
   beta-D-glucose 6-phosphate <=> D-Fructose 6-phosphate  (cytoplasm)
   Genes: HMPREF1308_RS04775 or WP_002884631.1

4. Phosphofructokinase, EC 2.7.1.11
   ATP + D-Fructose 6-phosphate => ADP + D-Fructose 1,6-bisphosphate + H+  (cytoplasm)
   Genes: HMPREF1308_RS15380 or HMPREF1308_RS00735

5. Fructose-Bisphosphate Aldolase, EC 4.1.2.13
   D-Fructose 1,6-bisphosphate <=> Dihydroxyacetone phosphate + Glyceraldehyde 3-phosphate  (cytoplasm)
   Genes: HMPREF1308_RS09470 or HMPREF1308_RS24415 or HMPREF1308_RS13400

6. Triose-Phosphate Isomerase, EC 5.3.1.1
   Dihydroxyacetone phosphate <=> Glyceraldehyde 3-phosphate  (cytoplasm)
   Genes: HMPREF1308_RS03470 or HMPREF1308_RS20525 or HMPREF1308_RS06220 or WP_002914818.1

7. Glyceraldehyde-3-Phosphate Dehydrogenase, EC 1.2.1.12, 1.2.1.59
   Glyceraldehyde 3-phosphate + NAD+ + phosphate <=> 3-Phospho-D-glyceroyl phosphate + H+ + NADH  (cytoplasm)
   Genes: HMPREF1308_RS19035 or HMPREF1308_RS20155 or HMPREF1308_RS17935

8. Acylphosphatase, EC 3.6.1.7
   3-Phospho-D-glyceroyl phosphate + H2O => 3-Phospho-D-glycerate + H+ + phosphate  (cytoplasm)
   Genes: HMPREF1308_RS21170

9. Phosphoglycerate Kinase, EC 2.7.2.3
   3-Phospho-D-glycerate + ATP <=> 3-Phospho-D-glyceroyl phosphate + ADP  (cytoplasm)
   Genes: HMPREF1308_RS09465 or WP_002916508.1

10. Diphosphoglyceromutase, EC 5.4.2.4
   3-Phospho-D-glyceroyl phosphate <=> 2,3-bisphosphonato-D-glycerate(5-) + H+  (cytoplasm)
   Genes: HMPREF1308_RS13640

11. D-Glyceraldehyde-3-phosphate:NADP+ oxidoreductase(phosphorylating), EC 1.2.1.13, 1.2.1.59
   Glyceraldehyde 3-phosphate + NADP+ + phosphate <=> 3-Phospho-D-glyceroyl phosphate + H+ + NADPH  (cytoplasm)
   Genes: HMPREF1308_RS18335 or HMPREF1308_RS21065 or HMPREF1308_RS26540

12. Phosphoglycerate Mutase, EC 5.4.2.1, 5.4.2.11, 5.4.2.12
   D-Glycerate 2-phosphate <=> 3-Phospho-D-glycerate  (cytoplasm)
   Genes: HMPREF1308_RS29390 or HMPREF1308_RS22360 or HMPREF1308_RS26110 or WP_004186123.1 or HMPREF1308_RS06465

13. Fructose-Bisphosphatase, EC 3.1.3.11
   D-Fructose 1,6-bisphosphate + H2O => D-Fructose 6-phosphate + phosphate  (cytoplasm)
   Genes: HMPREF1308_RS06240 or HMPREF1308_RS03740 or HMPREF1308_RS13695

14. Glucose-6-Phosphate Isomerase, EC 5.3.1.9
   D-Glucose 6-phosphate <=> D-Fructose 6-phosphate  (cytoplasm)
   Genes: WP_002884631.1 or HMPREF1308_RS04775

15. Phosphoglucomutase, EC 5.4.2.2, 5.4.2.5, 5.4.2.8
   D-Glucose 1-phosphate <=> D-Glucose 6-phosphate  (cytoplasm)
   Genes: HMPREF1308_RS22595

16. Salicin 6 phosphate glucohydrolase, EC 3.2.1.86
   H2O + Salicin 6-phosphate => 2-(Hydroxymethyl)phenol + beta-D-glucose 6-phosphate  (cytoplasm)
   Genes: HMPREF1308_RS10900 or WP_004185078.1 or HMPREF1308_RS13265 or WP_004148093.1 or WP_004176762.1 or WP_004184867.1 or WP_004185559.1 or HMPREF1308_RS03630 or HMPREF1308_RS16810 or WP_004185375.1 or HMPREF1308_RS21930 or HMPREF1308_RS19600 or WP_002914970.1 or HMPREF1308_RS09575 or WP_004180160.1 or WP_004186705.1 or HMPREF1308_RS11995 or WP_002901977.1 or HMPREF1308_RS09575 or WP_004180160.1 or WP_004186705.1 or HMPREF1308_RS11995 or WP_002901977.1 or WP_002914970.1 or HMPREF1308_RS19600 or WP_004185375.1 or WP_004185559.1 or WP_004184867.1 or HMPREF1308_RS03630 or HMPREF1308_RS16810 or HMPREF1308_RS21930 or HMPREF1308_RS13265 or WP_004185078.1 or WP_004176762.1 or WP_004148093.1

17. Arbutin 6-phosphate glucohydrolase, EC 3.2.1.86
   Arbutin 6-phosphate + H2O => D-Glucose 6-phosphate + Hydroquinone  (cytoplasm)
   Genes: WP_004148093.1 or WP_004176762.1 or WP_004185078.1 or HMPREF1308_RS13265 or HMPREF1308_RS21930 or WP_004185559.1 or WP_004184867.1 or HMPREF1308_RS16810 or HMPREF1308_RS03630 or WP_004185375.1 or HMPREF1308_RS19600 or WP_002914970.1 or WP_004186705.1 or WP_002901977.1 or HMPREF1308_RS11995 or HMPREF1308_RS09575 or WP_004180160.1

18. Arbutin 6-phosphate glucohydrolase, EC 3.2.1.86
   Arbutin 6-phosphate + H2O => beta-D-glucose 6-phosphate + Hydroquinone  (cytoplasm)
   Genes: HMPREF1308_RS10900 or WP_004184867.1 or WP_004185559.1 or HMPREF1308_RS16810 or HMPREF1308_RS03630 or WP_004185375.1 or HMPREF1308_RS21930 or WP_004185078.1 or HMPREF1308_RS13265 or WP_004148093.1 or WP_004176762.1 or HMPREF1308_RS09575 or WP_004180160.1 or WP_004186705.1 or HMPREF1308_RS11995 or WP_002901977.1 or HMPREF1308_RS19600 or WP_002914970.1 or WP_002901977.1 or WP_004186705.1 or HMPREF1308_RS11995 or HMPREF1308_RS09575 or WP_004180160.1 or HMPREF1308_RS19600 or WP_002914970.1 or HMPREF1308_RS21930 or WP_004185559.1 or WP_004184867.1 or HMPREF1308_RS16810 or HMPREF1308_RS03630 or WP_004185375.1 or WP_004148093.1 or WP_004176762.1 or WP_004185078.1 or HMPREF1308_RS13265

19. alcohol dehydrogenase (ethanol), EC 1.1.1.1, 1.1.1.71
   Ethanol + NAD+ <=> Acetaldehyde + H+ + NADH  (cytoplasm)
   Genes: WP_004178400.1 or HMPREF1308_RS03435 or WP_004182806.1 or HMPREF1308_RS0127405 or HMPREF1308_RS06125 or WP_004183982.1 or WP_004151585.1 or WP_004188256.1 or WP_004183695.1 or HMPREF1308_RS17350 or HMPREF1308_RS15305 or HMPREF1308_RS18370 or HMPREF1308_RS06890 or WP_009307654.1 or HMPREF1308_RS03435 or WP_004178400.1 or WP_004182806.1 or HMPREF1308_RS0127405 or HMPREF1308_RS06125 or WP_004183982.1 or WP_004188256.1 or WP_004183695.1 or WP_004151585.1 or HMPREF1308_RS17350 or HMPREF1308_RS15305 or HMPREF1308_RS18370 or HMPREF1308_RS06890 or WP_009307654.1

20. Aldehyde Dehydrogenase (Acetaldehyde, NAD), EC 1.2.1.3, 1.2.1.5
   Acetaldehyde + H2O + NAD+ => Acetate + 2 H+ + NADH  (cytoplasm)
   Genes: WP_004174747.1 or HMPREF1308_RS11220 or WP_004151568.1 or WP_004152003.1 or WP_004176383.1 or WP_004178887.1 or WP_002901243.1 or WP_004185479.1 or WP_004183653.1 or HMPREF1308_RS23485

21. Acetyl Coenzyme A Synthetase, EC 6.2.1.1
   Acetate + ATP + CoA => Acetyl-CoA + AMP + Diphosphate  (cytoplasm)
   Genes: WP_002885145.1 or HMPREF1308_RS04455

22. pyruvate dehydrogenase (dihydrolipoamide) reversible, EC 2.3.1.12
   S-Acetyldihydrolipoamide + CoA <=> Acetyl-CoA + dihydrolipoamide  (cytoplasm)
   Genes: HMPREF1308_RS25545

23. pyruvate dehydrogenase (dihydrolipoamide dehydrogenase), EC 1.8.1.4
   dihydrolipoamide + NAD+ => H+ + lipoamide + NADH  (cytoplasm)
   Genes: WP_004185563.1

24. Thiamin diphosphate carboxylase
   Acetaldehyde + Thiamine diphosphate <=> Hydroxy ethyl Thiamin diphosphate  (cytoplasm)
   Genes: HMPREF1308_RS12410 or HMPREF1308_RS12410

25. aldehyde dehydrogenase D glyceraldehyde NAD
   D-Glyceraldehyde + H2O + NAD+ => D-glycerate + 2 H+ + NADH  (cytoplasm)
   Genes: WP_004183653.1 or HMPREF1308_RS23485 or WP_004176383.1 or WP_004178887.1 or WP_004185479.1 or WP_002901243.1 or WP_004151568.1 or HMPREF1308_RS11220 or WP_004152003.1 or WP_004174747.1

26. 6-phospho-beta-glucosidase, EC 3.2.1.86
   6-Phospho-beta-D-glucosyl-(1,4)-D-glucose + H2O => D-Glucose 6-phosphate + D-glucose  (cytoplasm)
   Genes: HMPREF1308_RS19600 or WP_002914970.1 or HMPREF1308_RS09575 or WP_004180160.1 or WP_002901977.1 or WP_004186705.1 or HMPREF1308_RS11995 or WP_004185078.1 or HMPREF1308_RS13265 or WP_004148093.1 or WP_004176762.1 or HMPREF1308_RS16810 or HMPREF1308_RS03630 or WP_004185559.1 or WP_004184867.1 or WP_004185375.1 or HMPREF1308_RS21930 or HMPREF1308_RS19600 or WP_002914970.1 or WP_004186705.1 or WP_002901977.1 or HMPREF1308_RS11995 or HMPREF1308_RS09575 or WP_004180160.1 or WP_004148093.1 or WP_004176762.1 or WP_004185078.1 or HMPREF1308_RS13265 or HMPREF1308_RS21930 or HMPREF1308_RS03630 or HMPREF1308_RS16810 or WP_004185559.1 or WP_004184867.1 or WP_004185375.1

27. aldose 1-epimerase (glucose), reversible, EC 5.1.3.3
   beta D-glucose <=> D-glucose  (cytoplasm)
   Genes: HMPREF1308_RS22355 or WP_004149350.1 or HMPREF1308_RS22340

28. Hexokinase (D-Glucose:ATP), EC 2.7.1.1, 2.7.1.2
   ATP + D-glucose => ADP + D-Glucose 6-phosphate + H+  (cytoplasm)
   Genes: HMPREF1308_RS12420 or WP_002913377.1

29. Enolase, EC 4.2.1.11
   D-Glycerate 2-phosphate <=> H2O + Phosphoenolpyruvate  (cytoplasm)
   Genes: WP_002915213.1 or HMPREF1308_RS10545 or HMPREF1308_RS12825 or WP_004184978.1

30. Pyruvate Kinase, EC 2.7.1.40
   ADP + H+ + Phosphoenolpyruvate => ATP + Pyruvate  (cytoplasm)
   Genes: WP_002908859.1 or HMPREF1308_RS14500 or HMPREF1308_RS15940 or WP_002911440.1

31. L-Lactate Dehydrogenase, EC 1.1.1.27
   L-lactate + NAD+ <=> H+ + NADH + Pyruvate  (cytoplasm)
   Genes: WP_004183986.1 or HMPREF1308_RS06500 or HMPREF1308_RS18350 or HMPREF1308_RS15575 or WP_004183986.1 or HMPREF1308_RS18350 or HMPREF1308_RS06500 or HMPREF1308_RS15575

32. phosphoenolpyruvate synthase, EC 2.7.9.2
   ATP + H2O + Pyruvate => AMP + 2 H+ + Phosphoenolpyruvate + phosphate  (cytoplasm)
   Genes: WP_002909055.1 or HMPREF1308_RS15490

33. fructose-1-phosphate kinase, EC 2.7.1.56
   ATP + D-Fructose 1-phosphate => ADP + D-Fructose 1,6-bisphosphate + H+  (cytoplasm)
   Genes: (unknown gene and (HMPREF1308_RS13155 or WP_002912941.1)) or WP_004179071.1 or HMPREF1308_RS22350

34. Glucose-1-phosphatase, irreversible
   D-Glucose 1-phosphate + H2O => D-glucose + phosphate  (cytoplasm)
   Genes: HMPREF1308_RS20990

35. glucose-1-phosphate adenylyltransferase, EC 2.7.7.27
   ATP + D-Glucose 1-phosphate + H+ => ADP alpha-D-glucoside(2-) + Diphosphate  (cytoplasm)
   Genes: unknown gene and (HMPREF1308_RS07245 or WP_002920566.1)

36. ATPD-glucose 6-phosphotransferase, EC 2.7.1.1
   ATP + beta D-glucose => ADP + beta-D-glucose 6-phosphate + H+  (cytoplasm)
   Genes: HMPREF1308_RS12420 or WP_002913377.1

37. 3-Phospho-D-erythronate hydro-lyase
   3-Phospho-D-erythronate <=> H2O + Phosphoenol-4-deoxy-3-tetrulosonate  (cytoplasm)
   Genes: HMPREF1308_RS12825 or WP_004184978.1

38. Phosphoenolpyruvate Carboxykinase (GTP), EC 4.1.1.32
   GTP + Oxaloacetate => CO2 + GDP + Phosphoenolpyruvate  (cytoplasm)
   Genes: WP_026005889.1 or HMPREF1308_RS06345

39. Phosphofructokinase, EC 2.7.1.11
   ATP + D-Tagatose 6-phosphate => ADP + H+ + D-Tagatose 1,6-biphosphate  (cytoplasm)
   Genes: ((HMPREF1308_RS13155 or WP_002912941.1) and unknown gene) or HMPREF1308_RS00735 or HMPREF1308_RS22350 or WP_004179071.1